Purine catabolism in Lactobacillus plantarum JDM1
Subsystem of AGORA 1.03 Lactobacillus plantarum JDM1, a genome-scale metabolic model of Lactobacillus plantarum JDM1. It holds 3 reactions and 7 genes.

1. 5aizc decarboxylase
   5-amino-1-(5-phospho-D-ribosyl)imidazole-4-carboxylate + H+ → 5-amino-1-(5-phospho-D-ribosyl)imidazole + CO2  (cytosol)
   Genes: (644042.15.peg.2260 or 644042.15.peg.957) or 644042.15.peg.2261

2. adenosine hydrolase, EC 3.2.2.1, 3.2.2.7, 3.2.2.8
   Adenosine + H2O → Adenine + D-ribose  (cytosol)
   Genes: 644042.15.peg.2146 or 644042.15.peg.326

3. xanthine phosphoribosyltransferase, EC 2.4.2.22, 2.4.2.8
   5-Phospho-alpha-D-ribose 1-diphosphate + Xanthine → Diphosphate + Xanthosine 5-phosphate  (cytosol)
   Genes: 644042.15.peg.450 or 644042.15.peg.955

Genes: 644042.15.peg.2260, 644042.15.peg.957, 644042.15.peg.2261, 644042.15.peg.2146, 644042.15.peg.326, 644042.15.peg.450, 644042.15.peg.955